MCF7_ecModel (SysBioChalmers/EnzymeConstrained_humanModels): Reactions with no subsystem (part 19 of 32)
Organism: Homo sapiens
8118 reactions and 1753 genes.

- pmet_HMR_6545 [cytosol] + 2.86074e-07 prot_Q8IWX5 [extracellular] -> 1-phosphatidyl-1D-myo-inositol-3-phosphate [cytosol] + Pi [cytosol]. (No15), encoded by SGPP2.
- 2.86074e-07 prot_Q8IWX5 [extracellular] + pmet_HMR_6547 [cytosol] -> PI pool [cytosol] + Pi [cytosol]. (No15), encoded by SGPP2.
- 2.86074e-07 prot_Q8IWX5 [extracellular] + pmet_HMR_6557 [cytosol] -> 1-phosphatidyl-1D-myo-inositol-3,4-bisphosphate [cytosol] + Pi [cytosol]. (No15), encoded by SGPP2.
- 2.86074e-07 prot_Q8IWX5 [extracellular] + pmet_HMR_6591 [cytosol] -> 1-phosphatidyl-1D-myo-inositol-5-phosphate [cytosol] + Pi [cytosol]. (No15), encoded by SGPP2.
- -> prot_Q8IX04 in the extracellular. prot_Q8IX04_exchange, encoded by UEVLD.
- pmet_HMR_4281 [peroxisome] + 1.00462e-06 prot_Q8IX04 [extracellular] -> L-lactate [peroxisome] + NAD+ [peroxisome]. (No2), encoded by UEVLD.
- 1.00462e-06 prot_Q8IX04 [extracellular] + pmet_HMR_4388 [cytosol] -> L-lactate [cytosol] + NAD+ [cytosol]. (No2), encoded by UEVLD.
- 4.62963e-06 prot_Q8IX04 [extracellular] + pmet_HMR_5351 [cytosol] -> 2-oxobutyrate [cytosol] + H+ [cytosol] + NADH [cytosol]. (No2), encoded by UEVLD.
- 4.62963e-06 prot_Q8IX04 [extracellular] + pmet_HMR_8780 [cytosol] -> H+ [cytosol] + NADH [cytosol] + oxalate [cytosol]. (No2), encoded by UEVLD.
- 4.62963e-06 prot_Q8IX04 [extracellular] + pmet_HMR_4281_REV [peroxisome] -> H+ [peroxisome] + NADH [peroxisome] + pyruvate [peroxisome]. (reversible) (No2), encoded by UEVLD.
- 4.62963e-06 prot_Q8IX04 [extracellular] + pmet_HMR_4388_REV [cytosol] -> H+ [cytosol] + NADH [cytosol] + pyruvate [cytosol]. (reversible) (No2), encoded by UEVLD.
- 1.04154e-06 prot_Q8IX04 [extracellular] + pmet_HMR_5351_REV [cytosol] -> 2-hydroxybutyrate [cytosol] + NAD+ [cytosol]. (reversible) (No2), encoded by UEVLD.
- -> prot_Q8IXJ6 in the extracellular. prot_Q8IXJ6_exchange, encoded by SIRT2.
- pmet_HMR_5336 [cytosol] + 1.66135e-07 prot_Q8IXJ6 [extracellular] -> glutamate [cytosol] + glycine [cytosol] + S-[2-carboxy-1-(1H-imidazol-4-yl)ethyl]-L-cysteine [cytosol]. (No1), encoded by SIRT2.
- 1.66135e-07 prot_Q8IXJ6 [extracellular] + pmet_HMR_5339 [cytosol] -> acetate [cytosol] + S-[2-carboxy-1-(1H-imidazol-4-yl)ethyl]-L-cysteine [cytosol]. (No1), encoded by SIRT2.
- 1.66135e-07 prot_Q8IXJ6 [extracellular] + pmet_HMR_5336_REV [cytosol] -> 2 H+ [cytosol] + H2O [cytosol] + S-[2-carboxy-1-(1H-imidazol-4-yl)ethyl]glutathione [cytosol]. (reversible) (No1), encoded by SIRT2.
- 5.86029e-06 prot_Q8IXJ6 [extracellular] + pmet_HMR_5339_REV [cytosol] -> H2O [cytosol] + N-acetyl-S-[2-carboxy-1-(1H-imidazol-4-yl)ethyl]-L-cysteine [cytosol]. (reversible) (No1), encoded by SIRT2.
- -> prot_Q8IXW5 in the extracellular. prot_Q8IXW5_exchange, encoded by RPAP2.
- pmet_HMR_9578 [cytosol] + 1.63399e-06 prot_Q8IXW5 [extracellular] -> [protein] [cytosol] + Pi [cytosol]. (No28), encoded by RPAP2.
- -> prot_Q8IY17 in the extracellular. prot_Q8IY17_exchange, encoded by PNPLA6.
- pmet_HMR_0645 [cytosol] + 4.69616e-06 prot_Q8IY17 [extracellular] -> fatty acid-LD-PE pool [cytosol] + sn-glycerol-3-PE [cytosol]. (No2), encoded by PNPLA6.
- -> prot_Q8IY37 in the extracellular. prot_Q8IY37_exchange, encoded by DHX37.
- pmet_HMR_6916 [mitochondria] + 1.25125e-05 prot_Q8IY37 [extracellular] -> ATP [mitochondria] + 4 H+ [mitochondria] + H2O [mitochondria]. (No93), encoded by DHX37.
- -> prot_Q8IYT4 in the extracellular. prot_Q8IYT4_exchange, encoded by KATNAL2.
- pmet_HMR_6916 [mitochondria] + 2.13675e-05 prot_Q8IYT4 [extracellular] -> ATP [mitochondria] + 4 H+ [mitochondria] + H2O [mitochondria]. (No115), encoded by KATNAL2.
- -> prot_Q8IYT8 in the extracellular. prot_Q8IYT8_exchange, encoded by ULK2.
- pmet_HMR_9577 [cytosol] + 1.73611 prot_Q8IYT8 [extracellular] -> ADP [cytosol] + phosphoprotein [cytosol]. (No49), encoded by ULK2.
- -> prot_Q8IZD2 in the extracellular. prot_Q8IZD2_exchange, encoded by KMT2E.
- pmet_HMR_6975 [cytosol] + 0.0455373 prot_Q8IZD2 [extracellular] -> N6-methyl-L-lysine [cytosol] + SAH [cytosol]. (No1), encoded by KMT2E.
- 0.0455373 prot_Q8IZD2 [extracellular] + pmet_HMR_6976 [cytosol] -> N6,N6-dimethyl-L-lysine [cytosol] + SAH [cytosol]. (No1), encoded by KMT2E.
- 0.0455373 prot_Q8IZD2 [extracellular] + pmet_HMR_6977 [cytosol] -> N6,N6,N6-trimethyl-L-lysine [cytosol] + SAH [cytosol]. (No1), encoded by KMT2E.
- -> prot_Q8IZL9 in the extracellular. prot_Q8IZL9_exchange, encoded by CDK20.
- pmet_HMR_9577 [cytosol] + 0.000992063 prot_Q8IZL9 [extracellular] -> ADP [cytosol] + phosphoprotein [cytosol]. (No192), encoded by CDK20.
- -> prot_Q8IZP7 in the extracellular. prot_Q8IZP7_exchange, encoded by HS6ST3.
- pmet_HMR_6829 [cytosol] + 0.000534188 prot_Q8IZP7 [extracellular] -> 3,3-diiodo-L-thyronine-4-O-sulfate [cytosol] + PAP [cytosol]. (No8), encoded by HS6ST3.
- -> prot_Q8IZV5 in the extracellular. prot_Q8IZV5_exchange, encoded by RDH10.
- pmet_HMR_6630 [cytosol] + 0.154321 prot_Q8IZV5 [extracellular] -> H+ [cytosol] + NADPH [cytosol] + retinal [cytosol]. (No2), encoded by RDH10.
- 0.154321 prot_Q8IZV5 [extracellular] + pmet_HMR_6632 [endoplasmic reticulum] -> H+ [endoplasmic reticulum] + NADPH [endoplasmic reticulum] + retinal [endoplasmic reticulum]. (No2), encoded by RDH10.
- -> prot_Q8N0Y7 in the extracellular. prot_Q8N0Y7_exchange, encoded by PGAM4.
- pmet_HMR_4365 [cytosol] + 0.0750751 prot_Q8N0Y7 [extracellular] -> 3-phospho-D-glycerate [cytosol]. (No3), encoded by PGAM4.
- 0.0750751 prot_Q8N0Y7 [extracellular] + pmet_HMR_4371 [cytosol] -> 2,3-bisphospho-D-glycerate [cytosol]. (No3), encoded by PGAM4.
- 5.24109e-07 prot_Q8N0Y7 [extracellular] + pmet_HMR_4365_REV [cytosol] -> 2-phospho-D-glycerate [cytosol]. (reversible) (No3), encoded by PGAM4.
- -> prot_Q8N142 in the extracellular. prot_Q8N142_exchange, encoded by ADSS1.
- pmet_HMR_4042 [cytosol] + 5.05051e-05 prot_Q8N142 [extracellular] -> adenylosuccinate [cytosol] + GDP [cytosol] + Pi [cytosol]. (No2), encoded by ADSS1.
- -> prot_Q8N1F7 in the extracellular. prot_Q8N1F7_exchange, encoded by NUP93.
- pmet_HMR_7796 [cytosol] + 7.01459e-10 prot_Q8N1F7 [extracellular] -> UTP [nucleus]. (No6), encoded by NUP93.
- 7.01459e-10 prot_Q8N1F7 [extracellular] + pmet_HMR_7796_REV [nucleus] -> UTP [cytosol]. (reversible) (No6), encoded by NUP93.
- -> prot_Q8N2A8 in the extracellular. prot_Q8N2A8_exchange, encoded by PLD6.
- pmet_HMR_0629 [cytosol] + 2.20109e-08 prot_Q8N2A8 [extracellular] -> choline [cytosol] + phosphatidate-LD-PC pool [cytosol]. (No3), encoded by PLD6.
- -> prot_Q8N2K0 in the extracellular. prot_Q8N2K0_exchange, encoded by ABHD12.
- pmet_HMR_0679 [cytosol] + 0.000245821 prot_Q8N2K0 [extracellular] -> fatty acid-LD-TG1 pool [cytosol] + glycerol [cytosol]. (No2), encoded by ABHD12.
- 0.000245821 prot_Q8N2K0 [extracellular] + pmet_HMR_0681 [cytosol] -> fatty acid-LD-PE pool [cytosol] + glycerol [cytosol]. (No2), encoded by ABHD12.
- 0.000245821 prot_Q8N2K0 [extracellular] + pmet_HMR_0684 [cytosol] -> fatty acid-LD-SM pool [cytosol] + glycerol [cytosol]. (No2), encoded by ABHD12.
- -> prot_Q8N335 in the extracellular. prot_Q8N335_exchange, encoded by GPD1L.
- -> prot_Q8N3E9 in the extracellular. prot_Q8N3E9_exchange, encoded by PLCD3.
- pmet_HMR_6559 [cytosol] + 3.20513e-07 prot_Q8N3E9 [extracellular] -> 1,2-diacylglycerol-LD-TAG pool [cytosol] + D-myo-inositol-1,4,5-trisphosphate [cytosol]. (No7), encoded by PLCD3.
- 3.20513e-07 prot_Q8N3E9 [extracellular] + pmet_HMR_8822 [cytosol] -> 1,2-diacylglycerol-LD-TAG pool [cytosol] + 1D-myo-inositol-1,4-bisphosphate [cytosol]. (No7), encoded by PLCD3.
- 3.20513e-07 prot_Q8N3E9 [extracellular] + pmet_HMR_8832 [cytosol] -> 1,2-diacylglycerol-LD-TAG pool [cytosol] + inositol-1-phosphate [cytosol]. (No7), encoded by PLCD3.
- -> prot_Q8N3J5 in the extracellular. prot_Q8N3J5_exchange, encoded by PPM1K.
- pmet_HMR_9578 [cytosol] + 1.63399e-06 prot_Q8N3J5 [extracellular] -> [protein] [cytosol] + Pi [cytosol]. (No45), encoded by PPM1K.
- -> prot_Q8N4C8 in the extracellular. prot_Q8N4C8_exchange, encoded by MINK1.
- pmet_HMR_9577 [cytosol] + 1.73611 prot_Q8N4C8 [extracellular] -> ADP [cytosol] + phosphoprotein [cytosol]. (No167), encoded by MINK1.
- -> prot_Q8N4L2 in the extracellular. prot_Q8N4L2_exchange, encoded by PIP4P2.
- pmet_HMR_6553 [cytosol] + 2.86074e-07 prot_Q8N4L2 [extracellular] -> 1-phosphatidyl-1D-myo-inositol-5-phosphate [cytosol] + Pi [cytosol]. (No1), encoded by PIP4P2.
- -> prot_Q8N4Q0 in the extracellular. prot_Q8N4Q0_exchange, encoded by PTGR3.
- pmet_HMR_3905 [cytosol] + 0.000572492 prot_Q8N4Q0 [extracellular] -> acetaldehyde [cytosol] + H+ [cytosol] + NADH [cytosol]. (No2), encoded by PTGR3.
- 0.000572492 prot_Q8N4Q0 [extracellular] + pmet_HMR_8507 [cytosol] -> D-lactaldehyde [cytosol] + H+ [cytosol] + NADH [cytosol]. (No2), encoded by PTGR3.
- 0.000572492 prot_Q8N4Q0 [extracellular] + pmet_HMR_8508 [cytosol] -> H+ [cytosol] + lactaldehyde [cytosol] + NADH [cytosol]. (No2), encoded by PTGR3.
- 0.000572492 prot_Q8N4Q0 [extracellular] + pmet_HMR_4202 [cytosol] -> formaldehyde [cytosol] + H+ [cytosol] + NADH [cytosol]. (No2), encoded by PTGR3.
- -> prot_Q8N5B7 in the extracellular. prot_Q8N5B7_exchange, encoded by CERS5.
- pmet_HMR_0750 [cytosol] + 0.00469219 prot_Q8N5B7 [extracellular] -> CoA [cytosol] + dihydroceramide pool [cytosol]. (No2), encoded by CERS5.
- 0.00469219 prot_Q8N5B7 [extracellular] + pmet_HMR_0758 [cytosol] -> acyl-CoA-LD-SM pool [cytosol] + sphingosine [cytosol]. (No2), encoded by CERS5.
- -> prot_Q8N5M1 in the extracellular. prot_Q8N5M1_exchange, encoded by ATPAF2.
- pmet_HMR_6916 [mitochondria] + 1.16713e-06 prot_Q8N5M1 [extracellular] -> ATP [mitochondria] + 4 H+ [mitochondria] + H2O [mitochondria]. (No123), encoded by ATPAF2.
- -> prot_Q8N5S9 in the extracellular. prot_Q8N5S9_exchange, encoded by CAMKK1.
- pmet_HMR_9577 [cytosol] + 2.80584e-05 prot_Q8N5S9 [extracellular] -> ADP [cytosol] + phosphoprotein [cytosol]. (No1), encoded by CAMKK1.
- -> prot_Q8N5Z0 in the extracellular. prot_Q8N5Z0_exchange, encoded by AADAT.
- pmet_HMR_4197 [mitochondria] + 9.57854e-06 prot_Q8N5Z0 [extracellular] -> 2-oxoglutaramate [mitochondria] + alanine [mitochondria]. (No1), encoded by AADAT.
- 6.31313e-07 prot_Q8N5Z0 [extracellular] + pmet_HMR_4246 [cytosol] -> glutamate [cytosol] + H2O [cytosol] + xanthurenate [cytosol]. (No1), encoded by AADAT.
- 6.31313e-07 prot_Q8N5Z0 [extracellular] + pmet_HMR_4246_REV [cytosol] -> 3-hydroxy-L-kynurenine [cytosol] + AKG [cytosol]. (reversible) (No1), encoded by AADAT.
- -> prot_Q8N6T7 in the extracellular. prot_Q8N6T7_exchange, encoded by SIRT6.
- pmet_HMR_5336 [cytosol] + 1.66135e-07 prot_Q8N6T7 [extracellular] -> glutamate [cytosol] + glycine [cytosol] + S-[2-carboxy-1-(1H-imidazol-4-yl)ethyl]-L-cysteine [cytosol]. (No2), encoded by SIRT6.
- 1.66135e-07 prot_Q8N6T7 [extracellular] + pmet_HMR_5339 [cytosol] -> acetate [cytosol] + S-[2-carboxy-1-(1H-imidazol-4-yl)ethyl]-L-cysteine [cytosol]. (No2), encoded by SIRT6.
- 1.66135e-07 prot_Q8N6T7 [extracellular] + pmet_HMR_5336_REV [cytosol] -> 2 H+ [cytosol] + H2O [cytosol] + S-[2-carboxy-1-(1H-imidazol-4-yl)ethyl]glutathione [cytosol]. (reversible) (No2), encoded by SIRT6.
- 5.86029e-06 prot_Q8N6T7 [extracellular] + pmet_HMR_5339_REV [cytosol] -> H2O [cytosol] + N-acetyl-S-[2-carboxy-1-(1H-imidazol-4-yl)ethyl]-L-cysteine [cytosol]. (reversible) (No2), encoded by SIRT6.
- -> prot_Q8N8A6 in the extracellular. prot_Q8N8A6_exchange, encoded by DDX51.
- pmet_HMR_6916 [mitochondria] + 1.25125e-05 prot_Q8N8A6 [extracellular] -> ATP [mitochondria] + 4 H+ [mitochondria] + H2O [mitochondria]. (No132), encoded by DDX51.
- -> prot_Q8N961 in the extracellular. prot_Q8N961_exchange, encoded by ABTB2.
- pmet_HMR_3984 [peroxisome] + 2.56016e-09 prot_Q8N961 [extracellular] -> 2 H2O [peroxisome] + O2 [peroxisome]. (No2), encoded by ABTB2.
- -> prot_Q8N9L9 in the extracellular. prot_Q8N9L9_exchange, encoded by ACOT4.
- pmet_HMR_0249 [cytosol] + 0.0146199 prot_Q8N9L9 [extracellular] -> ATP [cytosol] + CoA [cytosol] + stearate [cytosol]. (No5), encoded by ACOT4.
- 0.0146199 prot_Q8N9L9 [extracellular] + pmet_HMR_2957 [endoplasmic reticulum] -> ATP [endoplasmic reticulum] + CoA [endoplasmic reticulum] + stearate [endoplasmic reticulum]. (No5), encoded by ACOT4.
- 0.00750751 prot_Q8N9L9 [extracellular] + pmet_HMR_0709 [peroxisome] -> CoA [peroxisome] + palmitate [peroxisome]. (No4), encoded by ACOT4.
- 8.41751e-07 prot_Q8N9L9 [extracellular] + pmet_HMR_0154 [cytosol] -> CoA [cytosol] + propanoate [cytosol]. (No4), encoded by ACOT4.
- 2.74213e-05 prot_Q8N9L9 [extracellular] + pmet_HMR_0189 [cytosol] -> CoA [cytosol] + lauric acid [cytosol]. (No3), encoded by ACOT4.
- 8.41751e-07 prot_Q8N9L9 [extracellular] + pmet_HMR_0193 [cytosol] -> CoA [cytosol] + tridecylic acid [cytosol]. (No3), encoded by ACOT4.
- 8.41751e-07 prot_Q8N9L9 [extracellular] + pmet_HMR_0197 [cytosol] -> CoA [cytosol] + myristic acid [cytosol]. (No3), encoded by ACOT4.
- 8.41751e-07 prot_Q8N9L9 [extracellular] + pmet_HMR_0201 [cytosol] -> (9E)-tetradecenoic acid [cytosol] + CoA [cytosol]. (No3), encoded by ACOT4.
- 8.41751e-07 prot_Q8N9L9 [extracellular] + pmet_HMR_0206 [cytosol] -> (7Z)-tetradecenoic acid [cytosol] + CoA [cytosol]. (No3), encoded by ACOT4.
- 8.41751e-07 prot_Q8N9L9 [extracellular] + pmet_HMR_0210 [cytosol] -> CoA [cytosol] + physeteric acid [cytosol]. (No3), encoded by ACOT4.
- 8.41751e-07 prot_Q8N9L9 [extracellular] + pmet_HMR_0214 [cytosol] -> CoA [cytosol] + pentadecylic acid [cytosol]. (No3), encoded by ACOT4.
- 0.00750751 prot_Q8N9L9 [extracellular] + pmet_HMR_0223 [cytosol] -> CoA [cytosol] + palmitate [cytosol]. (No3), encoded by ACOT4.
- 8.41751e-07 prot_Q8N9L9 [extracellular] + pmet_HMR_0230 [cytosol] -> CoA [cytosol] + palmitolate [cytosol]. (No3), encoded by ACOT4.
- 8.41751e-07 prot_Q8N9L9 [extracellular] + pmet_HMR_0234 [cytosol] -> 7-palmitoleic acid [cytosol] + CoA [cytosol]. (No3), encoded by ACOT4.
- 8.41751e-07 prot_Q8N9L9 [extracellular] + pmet_HMR_0238 [cytosol] -> CoA [cytosol] + margaric acid [cytosol]. (No3), encoded by ACOT4.
- 8.41751e-07 prot_Q8N9L9 [extracellular] + pmet_HMR_0242 [cytosol] -> (10Z)-heptadecenoic acid [cytosol] + CoA [cytosol]. (No3), encoded by ACOT4.
- 8.41751e-07 prot_Q8N9L9 [extracellular] + pmet_HMR_0246 [cytosol] -> 9-heptadecylenic acid [cytosol] + CoA [cytosol]. (No3), encoded by ACOT4.
- 0.0146199 prot_Q8N9L9 [extracellular] + pmet_HMR_0250 [cytosol] -> CoA [cytosol] + stearate [cytosol]. (No3), encoded by ACOT4.
- 8.41751e-07 prot_Q8N9L9 [extracellular] + pmet_HMR_0256 [cytosol] -> (13Z)-octadecenoic acid [cytosol] + CoA [cytosol]. (No3), encoded by ACOT4.
- 8.41751e-07 prot_Q8N9L9 [extracellular] + pmet_HMR_0260 [cytosol] -> cis-vaccenic acid [cytosol] + CoA [cytosol]. (No3), encoded by ACOT4.
- 8.41751e-07 prot_Q8N9L9 [extracellular] + pmet_HMR_0264 [cytosol] -> CoA [cytosol] + oleate [cytosol]. (No3), encoded by ACOT4.
- 8.41751e-07 prot_Q8N9L9 [extracellular] + pmet_HMR_0268 [cytosol] -> CoA [cytosol] + elaidate [cytosol]. (No3), encoded by ACOT4.
- 8.41751e-07 prot_Q8N9L9 [extracellular] + pmet_HMR_0272 [cytosol] -> (7Z)-octadecenoic acid [cytosol] + CoA [cytosol]. (No3), encoded by ACOT4.
- 8.41751e-07 prot_Q8N9L9 [extracellular] + pmet_HMR_0276 [cytosol] -> (6Z,9Z)-octadecadienoic acid [cytosol] + CoA [cytosol]. (No3), encoded by ACOT4.
- 8.41751e-07 prot_Q8N9L9 [extracellular] + pmet_HMR_0280 [cytosol] -> CoA [cytosol] + nonadecylic acid [cytosol]. (No3), encoded by ACOT4.
- 8.41751e-07 prot_Q8N9L9 [extracellular] + pmet_HMR_0284 [cytosol] -> CoA [cytosol] + eicosanoate [cytosol]. (No3), encoded by ACOT4.
- 8.41751e-07 prot_Q8N9L9 [extracellular] + pmet_HMR_0290 [cytosol] -> (13Z)-eicosenoic acid [cytosol] + CoA [cytosol]. (No3), encoded by ACOT4.
- 8.41751e-07 prot_Q8N9L9 [extracellular] + pmet_HMR_0294 [cytosol] -> cis-gondoic acid [cytosol] + CoA [cytosol]. (No3), encoded by ACOT4.
- 8.41751e-07 prot_Q8N9L9 [extracellular] + pmet_HMR_0298 [cytosol] -> 9-eicosenoic acid [cytosol] + CoA [cytosol]. (No3), encoded by ACOT4.
- 8.41751e-07 prot_Q8N9L9 [extracellular] + pmet_HMR_0302 [cytosol] -> 8,11-eicosadienoic acid [cytosol] + CoA [cytosol]. (No3), encoded by ACOT4.
- 8.41751e-07 prot_Q8N9L9 [extracellular] + pmet_HMR_0306 [cytosol] -> CoA [cytosol] + mead acid [cytosol]. (No3), encoded by ACOT4.
- 8.41751e-07 prot_Q8N9L9 [extracellular] + pmet_HMR_0310 [cytosol] -> CoA [cytosol] + henicosanoic acid [cytosol]. (No3), encoded by ACOT4.
- 8.41751e-07 prot_Q8N9L9 [extracellular] + pmet_HMR_0314 [cytosol] -> behenic acid [cytosol] + CoA [cytosol]. (No3), encoded by ACOT4.
- 8.41751e-07 prot_Q8N9L9 [extracellular] + pmet_HMR_0320 [cytosol] -> cis-erucic acid [cytosol] + CoA [cytosol]. (No3), encoded by ACOT4.
- 8.41751e-07 prot_Q8N9L9 [extracellular] + pmet_HMR_0324 [cytosol] -> cis-cetoleic acid [cytosol] + CoA [cytosol]. (No3), encoded by ACOT4.
- 8.41751e-07 prot_Q8N9L9 [extracellular] + pmet_HMR_0328 [cytosol] -> CoA [cytosol] + tricosanoic acid [cytosol]. (No3), encoded by ACOT4.
- 8.41751e-07 prot_Q8N9L9 [extracellular] + pmet_HMR_0332 [cytosol] -> CoA [cytosol] + lignocerate [cytosol]. (No3), encoded by ACOT4.
- 8.41751e-07 prot_Q8N9L9 [extracellular] + pmet_HMR_0338 [cytosol] -> CoA [cytosol] + nervonic acid [cytosol]. (No3), encoded by ACOT4.
- 8.41751e-07 prot_Q8N9L9 [extracellular] + pmet_HMR_0342 [cytosol] -> cerotic acid [cytosol] + CoA [cytosol]. (No3), encoded by ACOT4.
- 8.41751e-07 prot_Q8N9L9 [extracellular] + pmet_HMR_0346 [cytosol] -> CoA [cytosol] + ximenic acid [cytosol]. (No3), encoded by ACOT4.
- 8.41751e-07 prot_Q8N9L9 [extracellular] + pmet_HMR_0350 [cytosol] -> CoA [cytosol] + linolenate [cytosol]. (No3), encoded by ACOT4.
- 8.41751e-07 prot_Q8N9L9 [extracellular] + pmet_HMR_0354 [cytosol] -> CoA [cytosol] + stearidonic acid [cytosol]. (No3), encoded by ACOT4.
- 8.41751e-07 prot_Q8N9L9 [extracellular] + pmet_HMR_0358 [cytosol] -> CoA [cytosol] + omega-3-arachidonic acid [cytosol]. (No3), encoded by ACOT4.
- 8.41751e-07 prot_Q8N9L9 [extracellular] + pmet_HMR_0362 [cytosol] -> CoA [cytosol] + EPA [cytosol]. (No3), encoded by ACOT4.
- 8.41751e-07 prot_Q8N9L9 [extracellular] + pmet_HMR_0366 [cytosol] -> CoA [cytosol] + DPA [cytosol]. (No3), encoded by ACOT4.
- 8.41751e-07 prot_Q8N9L9 [extracellular] + pmet_HMR_0370 [cytosol] -> (9Z,12Z,15Z,18Z,21Z)-TPA [cytosol] + CoA [cytosol]. (No3), encoded by ACOT4.
- 8.41751e-07 prot_Q8N9L9 [extracellular] + pmet_HMR_0374 [cytosol] -> (6Z,9Z,12Z,15Z,18Z,21Z)-THA [cytosol] + CoA [cytosol]. (No3), encoded by ACOT4.
- 8.41751e-07 prot_Q8N9L9 [extracellular] + pmet_HMR_0378 [cytosol] -> CoA [cytosol] + DHA [cytosol]. (No3), encoded by ACOT4.
- 8.41751e-07 prot_Q8N9L9 [extracellular] + pmet_HMR_0382 [cytosol] -> (11Z,14Z,17Z)-eicosatrienoic acid [cytosol] + CoA [cytosol]. (No3), encoded by ACOT4.
- 8.41751e-07 prot_Q8N9L9 [extracellular] + pmet_HMR_0386 [cytosol] -> 13,16,19-docosatrienoic acid [cytosol] + CoA [cytosol]. (No3), encoded by ACOT4.
- -> prot_Q8NB16 in the extracellular. prot_Q8NB16_exchange, encoded by MLKL.
- pmet_HMR_9577 [cytosol] + 2.13675e-06 prot_Q8NB16 [extracellular] -> ADP [cytosol] + phosphoprotein [cytosol]. (No230), encoded by MLKL.
- -> prot_Q8NB49 in the extracellular. prot_Q8NB49_exchange, encoded by ATP11C.
- pmet_HMR_6916 [mitochondria] + 2.17865e-06 prot_Q8NB49 [extracellular] -> ATP [mitochondria] + 4 H+ [mitochondria] + H2O [mitochondria]. (No36), encoded by ATP11C.
- -> prot_Q8NBE8 in the extracellular. prot_Q8NBE8_exchange, encoded by ENSG00000213160.
- pmet_HMR_4064 [cytosol] + 0.000182749 prot_Q8NBE8 [extracellular] -> Pi [cytosol] + pyridoxal [cytosol]. (No3), encoded by ENSG00000213160.
- -> prot_Q8NBL1 in the extracellular. prot_Q8NBL1_exchange, encoded by POGLUT1.
- pmet_HMR_0926 [cytosol] + 0.00765228 prot_Q8NBL1 [extracellular] -> LacCer pool [cytosol] + UDP [cytosol]. (No20), encoded by POGLUT1.
- -> prot_Q8NBM4 in the extracellular. prot_Q8NBM4_exchange, encoded by UBAC2.
- pmet_HMR_3839 [cytosol] + 8.93176e-07 prot_Q8NBM4 [extracellular] -> 3-phosphonooxypyruvate [cytosol] + H+ [cytosol] + NADH [cytosol]. (No2), encoded by UBAC2.
- 3.5251e-08 prot_Q8NBM4 [extracellular] + pmet_HMR_3839_REV [cytosol] -> 3-phospho-D-glycerate [cytosol] + NAD+ [cytosol]. (reversible) (No2), encoded by UBAC2.
- -> prot_Q8NBX0 in the extracellular. prot_Q8NBX0_exchange, encoded by SCCPDH.
- -> prot_Q8NBZ7 in the extracellular. prot_Q8NBZ7_exchange, encoded by UXS1.
- -> prot_Q8NCC3 in the extracellular. prot_Q8NCC3_exchange, encoded by PLA2G15.
- pmet_HMR_0645 [cytosol] + 1.41723e-07 prot_Q8NCC3 [extracellular] -> fatty acid-LD-PE pool [cytosol] + sn-glycerol-3-PE [cytosol]. (No3), encoded by PLA2G15.
- -> prot_Q8NCE2 in the extracellular. prot_Q8NCE2_exchange, encoded by MTMR14.
- pmet_HMR_6545 [cytosol] + 2.86074e-07 prot_Q8NCE2 [extracellular] -> 1-phosphatidyl-1D-myo-inositol-3-phosphate [cytosol] + Pi [cytosol]. (No16), encoded by MTMR14.
- 2.86074e-07 prot_Q8NCE2 [extracellular] + pmet_HMR_6547 [cytosol] -> PI pool [cytosol] + Pi [cytosol]. (No16), encoded by MTMR14.
- 2.86074e-07 prot_Q8NCE2 [extracellular] + pmet_HMR_6557 [cytosol] -> 1-phosphatidyl-1D-myo-inositol-3,4-bisphosphate [cytosol] + Pi [cytosol]. (No16), encoded by MTMR14.
- 2.86074e-07 prot_Q8NCE2 [extracellular] + pmet_HMR_6591 [cytosol] -> 1-phosphatidyl-1D-myo-inositol-5-phosphate [cytosol] + Pi [cytosol]. (No16), encoded by MTMR14.
- -> prot_Q8NCG7 in the extracellular. prot_Q8NCG7_exchange, encoded by DAGLB.
- pmet_HMR_0667 [cytosol] + 4.2735e-08 prot_Q8NCG7 [extracellular] -> 1-acylglycerol-LD-TG1 pool [cytosol] + fatty acid-LD-TG2 pool [cytosol]. (No3), encoded by DAGLB.
- 4.2735e-08 prot_Q8NCG7 [extracellular] + pmet_HMR_0670 [cytosol] -> 1-acylglycerol-LD-PE pool [cytosol] + fatty acid-LD-PE pool [cytosol]. (No3), encoded by DAGLB.
- 4.2735e-08 prot_Q8NCG7 [extracellular] + pmet_HMR_0672 [cytosol] -> 1-acylglycerol-LD-SM pool [cytosol] + fatty acid-LD-SM pool [cytosol]. (No3), encoded by DAGLB.
- -> prot_Q8NCJ5 in the extracellular. prot_Q8NCJ5_exchange, encoded by SPRYD3.
- pmet_HMR_7617 [cytosol] + 5.05051e-06 prot_Q8NCJ5 [extracellular] -> tyrosine-phosphate [cytosol] + ADP [cytosol]. (No51), encoded by SPRYD3.
- -> prot_Q8NCM8 in the extracellular. prot_Q8NCM8_exchange, encoded by DYNC2H1.
- pmet_HMR_6916 [mitochondria] + 1.16713e-06 prot_Q8NCM8 [extracellular] -> ATP [mitochondria] + 4 H+ [mitochondria] + H2O [mitochondria]. (No135), encoded by DYNC2H1.
- -> prot_Q8NCR0 in the extracellular. prot_Q8NCR0_exchange, encoded by B3GALNT2.
- pmet_HMR_0926 [cytosol] + 5.46162e-08 prot_Q8NCR0 [extracellular] -> LacCer pool [cytosol] + UDP [cytosol]. (No19), encoded by B3GALNT2.
- -> prot_Q8NEB5 in the extracellular. prot_Q8NEB5_exchange, encoded by PLPP5.
- pmet_HMR_0767 [cytosol] + 7.84683e-07 prot_Q8NEB5 [extracellular] -> ceramide pool [cytosol] + Pi [cytosol]. (No8), encoded by PLPP5.
- 7.84683e-07 prot_Q8NEB5 [extracellular] + pmet_HMR_0596 [cytosol] -> 1,2-diacylglycerol-LD-TAG pool [cytosol] + Pi [cytosol]. (No8), encoded by PLPP5.
- 7.84683e-07 prot_Q8NEB5 [extracellular] + pmet_HMR_0597 [cytosol] -> 1,2-diacylglycerol-LD-PC pool [cytosol] + Pi [cytosol]. (No8), encoded by PLPP5.
- 7.84683e-07 prot_Q8NEB5 [extracellular] + pmet_HMR_0598 [cytosol] -> 1,2-diacylglycerol-LD-PE pool [cytosol] + Pi [cytosol]. (No8), encoded by PLPP5.
- 7.84683e-07 prot_Q8NEB5 [extracellular] + pmet_HMR_0599 [cytosol] -> 1,2-diacylglycerol-LD-PS pool [cytosol] + Pi [cytosol]. (No8), encoded by PLPP5.
- 7.84683e-07 prot_Q8NEB5 [extracellular] + pmet_HMR_0601 [cytosol] -> 1,2-diacylglycerol-LD-SM pool [cytosol] + Pi [cytosol]. (No8), encoded by PLPP5.
- 7.84683e-07 prot_Q8NEB5 [extracellular] + pmet_HMR_7598 [cytosol] -> 1-alkyl-2-acylglycerol [cytosol] + Pi [cytosol]. (No8), encoded by PLPP5.
- -> prot_Q8NEB9 in the extracellular. prot_Q8NEB9_exchange, encoded by PIK3C3.
- -> prot_Q8NEZ4 in the extracellular. prot_Q8NEZ4_exchange, encoded by KMT2C.
- pmet_HMR_6975 [cytosol] + 0.0455373 prot_Q8NEZ4 [extracellular] -> N6-methyl-L-lysine [cytosol] + SAH [cytosol]. (No2), encoded by KMT2C.
- 0.0455373 prot_Q8NEZ4 [extracellular] + pmet_HMR_6976 [cytosol] -> N6,N6-dimethyl-L-lysine [cytosol] + SAH [cytosol]. (No2), encoded by KMT2C.
- 0.0455373 prot_Q8NEZ4 [extracellular] + pmet_HMR_6977 [cytosol] -> N6,N6,N6-trimethyl-L-lysine [cytosol] + SAH [cytosol]. (No2), encoded by KMT2C.
- -> prot_Q8NF37 in the extracellular. prot_Q8NF37_exchange, encoded by LPCAT1.
- pmet_HMR_0632 [cytosol] + 0.000383894 prot_Q8NF37 [extracellular] -> CoA [cytosol] + PC-LD pool [cytosol]. (No3), encoded by LPCAT1.
- 0.000383894 prot_Q8NF37 [extracellular] + pmet_HMR_0644 [cytosol] -> CoA [cytosol] + PE-LD pool [cytosol]. (No3), encoded by LPCAT1.
- 0.000383894 prot_Q8NF37 [extracellular] + pmet_HMR_7613 [cytosol] -> 2-acetyl-1-alkyl-sn-glycero-3-phosphocholine [cytosol] + CoA [cytosol]. (No2), encoded by LPCAT1.
- 0.000383894 prot_Q8NF37 [extracellular] + pmet_HMR_7602 [cytosol] -> CoA [cytosol] + O-1-alk-1-enyl-2-acyl-sn-glycero-3-phosphoethanolamine [cytosol]. (No3), encoded by LPCAT1.
- 0.000383894 prot_Q8NF37 [extracellular] + pmet_HMR_7614 [cytosol] -> 1-radyl-2-acyl-sn-glycero-3-phosphocholine [cytosol] + CoA [cytosol]. (No3), encoded by LPCAT1.
- -> prot_Q8NFF5 in the extracellular. prot_Q8NFF5_exchange, encoded by FLAD1.
- -> prot_Q8NFH3 in the extracellular. prot_Q8NFH3_exchange, encoded by NUP43.
- pmet_HMR_7796 [cytosol] + 7.01459e-10 prot_Q8NFH3 [extracellular] -> UTP [nucleus]. (No11), encoded by NUP43.
- 7.01459e-10 prot_Q8NFH3 [extracellular] + pmet_HMR_7796_REV [nucleus] -> UTP [cytosol]. (reversible) (No11), encoded by NUP43.
- -> prot_Q8NFH4 in the extracellular. prot_Q8NFH4_exchange, encoded by NUP37.
- pmet_HMR_7796 [cytosol] + 7.01459e-10 prot_Q8NFH4 [extracellular] -> UTP [nucleus]. (No3), encoded by NUP37.
- 7.01459e-10 prot_Q8NFH4 [extracellular] + pmet_HMR_7796_REV [nucleus] -> UTP [cytosol]. (reversible) (No3), encoded by NUP37.
- -> prot_Q8NFH5 in the extracellular. prot_Q8NFH5_exchange, encoded by NUP35.
- pmet_HMR_7796 [cytosol] + 7.01459e-10 prot_Q8NFH5 [extracellular] -> UTP [nucleus]. (No22), encoded by NUP35.
- 7.01459e-10 prot_Q8NFH5 [extracellular] + pmet_HMR_7796_REV [nucleus] -> UTP [cytosol]. (reversible) (No22), encoded by NUP35.
- -> prot_Q8NFU5 in the extracellular. prot_Q8NFU5_exchange, encoded by IPMK.
- -> prot_Q8NFW8 in the extracellular. prot_Q8NFW8_exchange, encoded by CMAS.
- -> prot_Q8NFZ0 in the extracellular. prot_Q8NFZ0_exchange, encoded by FBH1.
- pmet_HMR_6916 [mitochondria] + 8.16993e-06 prot_Q8NFZ0 [extracellular] -> ATP [mitochondria] + 4 H+ [mitochondria] + H2O [mitochondria]. (No76), encoded by FBH1.
- -> prot_Q8NG08 in the extracellular. prot_Q8NG08_exchange, encoded by HELB.
- pmet_HMR_6916 [mitochondria] + 8.16993e-06 prot_Q8NG08 [extracellular] -> ATP [mitochondria] + 4 H+ [mitochondria] + H2O [mitochondria]. (No70), encoded by HELB.
- -> prot_Q8NG66 in the extracellular. prot_Q8NG66_exchange, encoded by NEK11.
- pmet_HMR_9577 [cytosol] + 1.73611 prot_Q8NG66 [extracellular] -> ADP [cytosol] + phosphoprotein [cytosol]. (No104), encoded by NEK11.
- -> prot_Q8NHE4 in the extracellular. prot_Q8NHE4_exchange, encoded by ATP6V0E2.
- pmet_HMR_6916 [mitochondria] + 1.16713e-06 prot_Q8NHE4 [extracellular] -> ATP [mitochondria] + 4 H+ [mitochondria] + H2O [mitochondria]. (No120), encoded by ATP6V0E2.
- -> prot_Q8NHQ9 in the extracellular. prot_Q8NHQ9_exchange, encoded by DDX55.
- pmet_HMR_6916 [mitochondria] + 1.25125e-05 prot_Q8NHQ9 [extracellular] -> ATP [mitochondria] + 4 H+ [mitochondria] + H2O [mitochondria]. (No50), encoded by DDX55.
- -> prot_Q8NHU3 in the extracellular. prot_Q8NHU3_exchange, encoded by SGMS2.
- pmet_HMR_0736 [cytosol] + 0.000179211 prot_Q8NHU3 [extracellular] -> 1,2-diacylglycerol-LD-TAG pool [cytosol] + SM pool [cytosol]. (No1), encoded by SGMS2.
- -> prot_Q8TAS1 in the extracellular. prot_Q8TAS1_exchange, encoded by UHMK1.
- pmet_HMR_9577 [cytosol] + 1.73611 prot_Q8TAS1 [extracellular] -> ADP [cytosol] + phosphoprotein [cytosol]. (No188), encoded by UHMK1.
- -> prot_Q8TB92 in the extracellular. prot_Q8TB92_exchange, encoded by HMGCLL1.
- pmet_HMR_1577 [mitochondria] + 0.00218723 prot_Q8TB92 [extracellular] -> acetoacetate [mitochondria] + acetyl-CoA [mitochondria]. (No2), encoded by HMGCLL1.
- -> prot_Q8TBE9 in the extracellular. prot_Q8TBE9_exchange, encoded by NANP.
- -> prot_Q8TBX8 in the extracellular. prot_Q8TBX8_exchange, encoded by PIP4K2C.
- pmet_HMR_6554 [cytosol] + 0.026455 prot_Q8TBX8 [extracellular] -> ADP [cytosol] + phosphatidylinositol-4,5-bisphosphate [cytosol]. (No2), encoded by PIP4K2C.
- -> prot_Q8TC12 in the extracellular. prot_Q8TC12_exchange, encoded by RDH11.
- pmet_HMR_6630 [cytosol] + 0.154321 prot_Q8TC12 [extracellular] -> H+ [cytosol] + NADPH [cytosol] + retinal [cytosol]. (No1), encoded by RDH11.
- 0.154321 prot_Q8TC12 [extracellular] + pmet_HMR_6632 [endoplasmic reticulum] -> H+ [endoplasmic reticulum] + NADPH [endoplasmic reticulum] + retinal [endoplasmic reticulum]. (No1), encoded by RDH11.
- -> prot_Q8TCD5 in the extracellular. prot_Q8TCD5_exchange, encoded by NT5C.
- pmet_HMR_4010 [cytosol] + 5.55556e-06 prot_Q8TCD5 [extracellular] -> adenosine [cytosol] + Pi [cytosol]. (No4), encoded by NT5C.
- 5.55556e-06 prot_Q8TCD5 + pmet_HMR_4081 -> adenosine + Pi in the extracellular. (No4), encoded by NT5C.
- 5.55556e-06 prot_Q8TCD5 [extracellular] + pmet_HMR_4082 [mitochondria] -> adenosine [mitochondria] + Pi [mitochondria]. (No4), encoded by NT5C.
- 2.86074e-07 prot_Q8TCD5 [extracellular] + pmet_HMR_4417 [cytosol] -> inosine [cytosol] + Pi [cytosol]. (No4), encoded by NT5C.
- 2.86074e-07 prot_Q8TCD5 [extracellular] + pmet_HMR_4449 [cytosol] -> guanosine [cytosol] + Pi [cytosol]. (No4), encoded by NT5C.
- 2.86074e-07 prot_Q8TCD5 + pmet_HMR_4450 -> guanosine + Pi in the extracellular. (No4), encoded by NT5C.
- 2.86074e-07 prot_Q8TCD5 [extracellular] + pmet_HMR_4602 [cytosol] -> deoxyguanosine [cytosol] + Pi [cytosol]. (No4), encoded by NT5C.
- 2.86074e-07 prot_Q8TCD5 [extracellular] + pmet_HMR_4632 [cytosol] -> deoxyadenosine [cytosol] + Pi [cytosol]. (No4), encoded by NT5C.
- 4.56871e-05 prot_Q8TCD5 [extracellular] + pmet_HMR_4056 [cytosol] -> Pi [cytosol] + thymidine [cytosol]. (No4), encoded by NT5C.
- 2.86074e-07 prot_Q8TCD5 [extracellular] + pmet_HMR_4177 [cytosol] -> cytidine [cytosol] + Pi [cytosol]. (No4), encoded by NT5C.
- 2.86074e-07 prot_Q8TCD5 + pmet_HMR_4179 -> cytidine + Pi in the extracellular. (No4), encoded by NT5C.
- 4.56871e-05 prot_Q8TCD5 [extracellular] + pmet_HMR_4484 [mitochondria] -> Pi [mitochondria] + thymidine [mitochondria]. (No4), encoded by NT5C.
- 2.86074e-07 prot_Q8TCD5 [extracellular] + pmet_HMR_4510 [cytosol] -> deoxycytidine [cytosol] + Pi [cytosol]. (No4), encoded by NT5C.
- 2.86074e-07 prot_Q8TCD5 [extracellular] + pmet_HMR_4642 [cytosol] -> deoxyuridine [cytosol] + Pi [cytosol]. (No1), encoded by NT5C.
- 2.86074e-07 prot_Q8TCD5 [extracellular] + pmet_HMR_6626 [mitochondria] -> deoxyuridine [mitochondria] + Pi [mitochondria]. (No1), encoded by NT5C.
- 2.86074e-07 prot_Q8TCD5 [extracellular] + pmet_HMR_4252 [cytosol] -> nicotinate D-ribonucleoside [cytosol] + Pi [cytosol]. (No4), encoded by NT5C.
- 2.86074e-07 prot_Q8TCD5 [extracellular] + pmet_HMR_4264 [cytosol] -> nicotinamide ribonucleoside [cytosol] + Pi [cytosol]. (No4), encoded by NT5C.
- 2.86074e-07 prot_Q8TCD5 [extracellular] + pmet_HMR_6545 [cytosol] -> 1-phosphatidyl-1D-myo-inositol-3-phosphate [cytosol] + Pi [cytosol]. (No9), encoded by NT5C.
- 2.86074e-07 prot_Q8TCD5 [extracellular] + pmet_HMR_6547 [cytosol] -> PI pool [cytosol] + Pi [cytosol]. (No9), encoded by NT5C.
- 2.86074e-07 prot_Q8TCD5 [extracellular] + pmet_HMR_6557 [cytosol] -> 1-phosphatidyl-1D-myo-inositol-3,4-bisphosphate [cytosol] + Pi [cytosol]. (No9), encoded by NT5C.
- 2.86074e-07 prot_Q8TCD5 [extracellular] + pmet_HMR_6591 [cytosol] -> 1-phosphatidyl-1D-myo-inositol-5-phosphate [cytosol] + Pi [cytosol]. (No9), encoded by NT5C.
- -> prot_Q8TCD6 in the extracellular. prot_Q8TCD6_exchange, encoded by PHOSPHO2.
- pmet_HMR_4064 [cytosol] + 0.000182749 prot_Q8TCD6 [extracellular] -> Pi [cytosol] + pyridoxal [cytosol]. (No2), encoded by PHOSPHO2.
- 0.000182749 prot_Q8TCD6 [extracellular] + pmet_HMR_8724 [cytosol] -> Pi [cytosol] + pyridoxamine [cytosol]. (No1), encoded by PHOSPHO2.
- 0.000182749 prot_Q8TCD6 [extracellular] + pmet_HMR_8725 [cytosol] -> Pi [cytosol] + pyridoxine [cytosol]. (No1), encoded by PHOSPHO2.
- -> prot_Q8TCG2 in the extracellular. prot_Q8TCG2_exchange, encoded by PI4K2B.
- pmet_HMR_6546 [cytosol] + 0.000100281 prot_Q8TCG2 [extracellular] -> 1-phosphatidyl-1D-myo-inositol-4-phosphate [cytosol] + ADP [cytosol]. (No1), encoded by PI4K2B.
- -> prot_Q8TCJ2 in the extracellular. prot_Q8TCJ2_exchange, encoded by STT3B.
- pmet_HMR_0926 [cytosol] + 0.0241721 prot_Q8TCJ2 [extracellular] -> LacCer pool [cytosol] + UDP [cytosol]. (No21), encoded by STT3B.
- -> prot_Q8TCS8 in the extracellular. prot_Q8TCS8_exchange, encoded by PNPT1.
- -> prot_Q8TCT0 in the extracellular. prot_Q8TCT0_exchange, encoded by CERK.
- -> prot_Q8TD08 in the extracellular. prot_Q8TD08_exchange, encoded by MAPK15.
- pmet_HMR_9577 [cytosol] + 0.000283447 prot_Q8TD08 [extracellular] -> ADP [cytosol] + phosphoprotein [cytosol]. (No256), encoded by MAPK15.
- -> prot_Q8TD19 in the extracellular. prot_Q8TD19_exchange, encoded by NEK9.
- pmet_HMR_9577 [cytosol] + 1.73611 prot_Q8TD19 [extracellular] -> ADP [cytosol] + phosphoprotein [cytosol]. (No120), encoded by NEK9.
- -> prot_Q8TD26 in the extracellular. prot_Q8TD26_exchange, encoded by CHD6.
- pmet_HMR_6916 [mitochondria] + 8.16993e-06 prot_Q8TD26 [extracellular] -> ATP [mitochondria] + 4 H+ [mitochondria] + H2O [mitochondria]. (No65), encoded by CHD6.
- -> prot_Q8TD30 in the extracellular. prot_Q8TD30_exchange, encoded by GPT2.
- -> prot_Q8TDC3 in the extracellular. prot_Q8TDC3_exchange, encoded by BRSK1.
- pmet_HMR_9577 [cytosol] + 1.73611 prot_Q8TDC3 [extracellular] -> ADP [cytosol] + phosphoprotein [cytosol]. (No202), encoded by BRSK1.
- -> prot_Q8TDD1 in the extracellular. prot_Q8TDD1_exchange, encoded by DDX54.
- pmet_HMR_6916 [mitochondria] + 1.25125e-05 prot_Q8TDD1 [extracellular] -> ATP [mitochondria] + 4 H+ [mitochondria] + H2O [mitochondria]. (No61), encoded by DDX54.
- -> prot_Q8TDI0 in the extracellular. prot_Q8TDI0_exchange, encoded by CHD5.
- pmet_HMR_6916 [mitochondria] + 8.16993e-06 prot_Q8TDI0 [extracellular] -> ATP [mitochondria] + 4 H+ [mitochondria] + H2O [mitochondria]. (No58), encoded by CHD5.
- -> prot_Q8TDQ7 in the extracellular. prot_Q8TDQ7_exchange, encoded by GNPDA2.
- pmet_HMR_4299 [cytosol] + 1.06838e-06 prot_Q8TDQ7 [extracellular] -> fructose-6-phosphate [cytosol] + NH3 [cytosol]. (No2), encoded by GNPDA2.
- -> prot_Q8TDR2 in the extracellular. prot_Q8TDR2_exchange, encoded by STK35.
- pmet_HMR_9577 [cytosol] + 1.73611 prot_Q8TDR2 [extracellular] -> ADP [cytosol] + phosphoprotein [cytosol]. (No128), encoded by STK35.
- -> prot_Q8TDX7 in the extracellular. prot_Q8TDX7_exchange, encoded by NEK7.
- pmet_HMR_9577 [cytosol] + 1.73611 prot_Q8TDX7 [extracellular] -> ADP [cytosol] + phosphoprotein [cytosol]. (No187), encoded by NEK7.
- -> prot_Q8TE04 in the extracellular. prot_Q8TE04_exchange, encoded by PANK1.
- pmet_HMR_4714 [cytosol] + 0.000131027 prot_Q8TE04 [extracellular] -> ADP [cytosol] + phosphopantetheine [cytosol]. (No3), encoded by PANK1.
- 0.000131027 prot_Q8TE04 [extracellular] + pmet_HMR_4715 [mitochondria] -> ADP [mitochondria] + phosphopantetheine [mitochondria]. (No3), encoded by PANK1.
- 0.000131027 prot_Q8TE04 [extracellular] + pmet_HMR_4718 [cytosol] -> ADP [cytosol] + D-4-phosphopantothenate [cytosol]. (No3), encoded by PANK1.
- 1.09273 prot_Q8TE04 [extracellular] + pmet_HMR_4730 [cytosol] -> ATP [cytosol] + N-pantothenoylcysteine [cytosol]. (No3), encoded by PANK1.
- 1.09273 prot_Q8TE04 [extracellular] + pmet_HMR_4731 [mitochondria] -> ATP [mitochondria] + N-pantothenoylcysteine [mitochondria]. (No3), encoded by PANK1.
- 0.000131027 prot_Q8TE04 [extracellular] + pmet_HMR_4730_REV [cytosol] -> (R)-4-phosphopantothenoyl-cysteine [cytosol] + ADP [cytosol]. (reversible) (No3), encoded by PANK1.
- 0.000131027 prot_Q8TE04 [extracellular] + pmet_HMR_4731_REV [mitochondria] -> (R)-4-phosphopantothenoyl-cysteine [mitochondria] + ADP [mitochondria]. (reversible) (No3), encoded by PANK1.
- -> prot_Q8TE77 in the extracellular. prot_Q8TE77_exchange, encoded by SSH3.
- pmet_HMR_7618 [cytosol] + 1.07666e-06 prot_Q8TE77 [extracellular] -> L-tyrosine [cytosol] + Pi [cytosol]. (No49), encoded by PTPN9.
- 1.07666e-06 prot_Q8TE77 [extracellular] + pmet_HMR_9578 [cytosol] -> [protein] [cytosol] + Pi [cytosol]. (No52), encoded by SSH3.
- -> prot_Q8TE99 in the extracellular. prot_Q8TE99_exchange, encoded by PXYLP1.
- pmet_HMR_4270 [cytosol] + 6.03865e-06 prot_Q8TE99 [extracellular] -> NAD+ [cytosol] + Pi [cytosol]. (No3), encoded by PXYLP1.